Cardiolipin Biosynthesis CL(i-13:0/14:0/15:0/i-22:0) (SMP0310454)

Organism: Mus musculus
Category: Metabolite Pathway / Metabolic

Summary
Cardiolipin (CL) is an important component of the inner mitochondrial membrane where it constitutes about 20% of the total lipid composition. It is essential for the optimal function of numerous enzymes that are involved in mitochondrial energy metabolism (Wikipedia). Cardiolipin biosynthesis occurs mainly in the mitochondria, but there also exists an alternative synthesis route for CDP-diacylglycerol that takes place in the endoplasmic reticulum. This second route may supplement this pathway. All membrane-localized enzymes are coloured dark green in the image. First, dihydroxyacetone phosphate (or glycerone phosphate) from glycolysis is used by the cytosolic enzyme glycerol-3-phosphate dehydrogenase [NAD(+)] to synthesize sn-glycerol 3-phosphate. Second, the mitochondrial outer membrane enzyme glycerol-3-phosphate acyltransferase esterifies an acyl-group to the sn-1 position of sn-glycerol 3-phosphate to form 1-acyl-sn-glycerol 3-phosphate (lysophosphatidic acid or LPA). Third, the enzyme 1-acyl-sn-glycerol-3-phosphate acyltransferase converts LPA into phosphatidic acid (PA or 1,2-diacyl-sn-glycerol 3-phosphate) by esterifying an acyl-group to the sn-2 position of the glycerol backbone. PA is then transferred to the inner mitochondrial membrane to continue cardiolipin synthesis. Fourth, magnesium-dependent phosphatidate cytidylyltransferase catalyzes the conversion of PA into CDP-diacylglycerol. Fifth, CDP-diacylglycerol--glycerol-3-phosphate 3-phosphatidyltransferase synthesizes phosphatidylglycerophosphate (PGP). Sixth, phosphatidylglycerophosphatase and protein-tyrosine phosphatase dephosphorylates PGP to form phosphatidylglycerol (PG). Last, cardiolipin synthase catalyzes the synthesis of cardiolipin by transferring a phosphatidyl group from a second CDP-diacylglycerol to PG. It requires a divalent metal cation cofactor.

Reactions among these elements
1. Dihydroxyacetone phosphate + NADH => Glycerol 3-phosphate + NAD; catalysed by Glycerol-3-phosphate dehydrogenase [NAD(+)], cytoplasmic (Gpd1)
2. Isotridecanoyl-CoA + Glycerol 3-phosphate => Coenzyme A + LysoPA(i-13:0/0:0); catalysed by Glycerol-3-phosphate acyltransferase

Proteins
Glycerol-3-phosphate dehydrogenase [NAD(+)], cytoplasmic (Gpd1, P13707); Glycerol-3-phosphate dehydrogenase [NAD(+)], cytoplasmic (Gpd1, Q5DTS5); 1-Acyl-sn-glycerol-3-phosphate acyltransferase epsilon (Agpat5, Q9D1E8); 1-acyl-sn-glycerol-3-phosphate acyltransferase epsilon (Agpat5, Q8CGN6); Phosphatidate cytidylyltransferase 2 (Cds2, Q99L43); Phosphatidate cytidylyltransferase 2 (Cds2, Q6NSU1); CDP-diacylglycerol--glycerol-3-phosphate 3-phosphatidyltransferase, mitochondrial (Pgs1, Q8BHF7); CDP-diacylglycerol--glycerol-3-phosphate 3-phosphatidyltransferase, mitochondrial (Pgs1, Q8R4R7); Phosphatidylglycerophosphatase and protein-tyrosine phosphatase 1 (Ptpmt1, Q66GT5); Phosphatidylglycerophosphatase and protein-tyrosine phosphatase 1 (Ptpmt1, Q9D622); Glycerol-3-phosphate acyltransferase; Cardiolipin synthase

Genes in the diagram
Gpam, Crls1

Metabolites
Coenzyme A; Cytidine monophosphate; Cytidine triphosphate; Dihydroxyacetone phosphate; Glycerol 3-phosphate; Hydrogen Ion; Isotridecanoyl-CoA; LysoPA(i-13:0/0:0); NAD; NADH; PG(16:0/16:0); Phosphate; Pyrophosphate; Tetradecanoyl-CoA ; Water

References
PMID 3027100, PMID 3755721, PMID 3015943, PMID 1721057, PMID 16682971, PMID 16141072